Reactions with no subsystem in Saccharomyces cerevisiae S288C (part 2 of 15)
Subsystem of Model Exported from COBRA Toolbox (hongzhonglu/digital_cell_course), a genome-scale metabolic model of Saccharomyces cerevisiae S288C. It holds 3275 reactions and 699 genes.

reaction | equation | compartment | EC | gene rule | PMID
r_2800_fwd: MLCL (1-16:1, 2-18:1, 4-16:1):PC (1-16:0, 2-18:1) acyltransferase, mitochondrial membrane | monolysocardiolipin (1-16:1, 2-18:1, 4-16:1) + phosphatidylcholine (1-16:0, 2-18:1) → cardiolipin (1-16:1, 2-18:1, 3-18:1, 4-16:1) + 1-acylglycerophosphocholine (16:0) | mitochondrial membrane | - | TAZ1 [YPR140W] | -
r_2692_rvs: MLCL (2-18:1, 3-18:1, 4-16:1):PC (1-16:0, 2-16:1) acyltransferase, mitochondrial membrane | cardiolipin (1-16:1, 2-18:1, 3-18:1, 4-16:1) + 1-acylglycerophosphocholine (16:0) → monolysocardiolipin (2-18:1, 3-18:1, 4-16:1) + phosphatidylcholine (1-16:0, 2-16:1) | mitochondrial membrane | - | TAZ1 [YPR140W] | -
r_2692_fwd: MLCL (2-18:1, 3-18:1, 4-16:1):PC (1-16:0, 2-16:1) acyltransferase, mitochondrial membrane | monolysocardiolipin (2-18:1, 3-18:1, 4-16:1) + phosphatidylcholine (1-16:0, 2-16:1) → cardiolipin (1-16:1, 2-18:1, 3-18:1, 4-16:1) + 1-acylglycerophosphocholine (16:0) | mitochondrial membrane | - | TAZ1 [YPR140W] | -
r_2693_rvs: MLCL (2-18:1, 3-18:1, 4-16:1):PC (1-16:1, 2-16:1) acyltransferase, mitochondrial membrane | cardiolipin (1-16:1, 2-18:1, 3-18:1, 4-16:1) + 1-acylglycerophosphocholine (16:1) → monolysocardiolipin (2-18:1, 3-18:1, 4-16:1) + phosphatidylcholine (1-16:1, 2-16:1) | mitochondrial membrane | - | TAZ1 [YPR140W] | -
r_2693_fwd: MLCL (2-18:1, 3-18:1, 4-16:1):PC (1-16:1, 2-16:1) acyltransferase, mitochondrial membrane | monolysocardiolipin (2-18:1, 3-18:1, 4-16:1) + phosphatidylcholine (1-16:1, 2-16:1) → cardiolipin (1-16:1, 2-18:1, 3-18:1, 4-16:1) + 1-acylglycerophosphocholine (16:1) | mitochondrial membrane | - | TAZ1 [YPR140W] | -
r_2694_rvs: MLCL (2-18:1, 3-18:1, 4-16:1):PC (1-18:0, 2-16:1) acyltransferase, mitochondrial membrane | cardiolipin (1-16:1, 2-18:1, 3-18:1, 4-16:1) + 1-acylglycerophosphocholine (18:0) → monolysocardiolipin (2-18:1, 3-18:1, 4-16:1) + phosphatidylcholine (1-18:0, 2-16:1) | mitochondrial membrane | - | TAZ1 [YPR140W] | -
r_2696_fwd: MLCL (2-18:1, 3-18:1, 4-16:1):PC (1-16:0, 2-18:1) acyltransferase, mitochondrial membrane | monolysocardiolipin (2-18:1, 3-18:1, 4-16:1) + phosphatidylcholine (1-16:0, 2-18:1) → 1-acylglycerophosphocholine (16:0) + cardiolipin (1-18:1, 2-18:1, 3-18:1, 4-16:1) | mitochondrial membrane | - | TAZ1 [YPR140W] | -
r_2672_rvs: MLCL (2-18:1, 3-16:0, 4-16:1):PC (1-16:0, 2-18:1) acyltransferase, mitochondrial membrane | 1-acylglycerophosphocholine (16:0) + cardiolipin (1-18:1, 2-18:1, 3-16:0, 4-16:1) → monolysocardiolipin (2-18:1, 3-16:0, 4-16:1) + phosphatidylcholine (1-16:0, 2-18:1) | mitochondrial membrane | - | TAZ1 [YPR140W] | -
r_2688_fwd: MLCL (2-18:1, 3-18:0, 4-16:1):PC (1-16:0, 2-18:1) acyltransferase, mitochondrial membrane | monolysocardiolipin (2-18:1, 3-18:0, 4-16:1) + phosphatidylcholine (1-16:0, 2-18:1) → 1-acylglycerophosphocholine (16:0) + cardiolipin (1-18:1, 2-18:1, 3-18:0, 4-16:1) | mitochondrial membrane | - | TAZ1 [YPR140W] | -
r_2680_rvs: MLCL (2-18:1, 3-16:1, 4-16:1):PC (1-16:0, 2-18:1) acyltransferase, mitochondrial membrane | 1-acylglycerophosphocholine (16:0) + cardiolipin (1-18:1, 2-18:1, 3-16:1, 4-16:1) → monolysocardiolipin (2-18:1, 3-16:1, 4-16:1) + phosphatidylcholine (1-16:0, 2-18:1) | mitochondrial membrane | - | TAZ1 [YPR140W] | -
r_2704_fwd: MLCL (2-18:1, 3-16:0, 4-18:1):PC (1-16:0, 2-18:1) acyltransferase, mitochondrial membrane | monolysocardiolipin (2-18:1, 3-16:0, 4-18:1) + phosphatidylcholine (1-16:0, 2-18:1) → 1-acylglycerophosphocholine (16:0) + cardiolipin (1-18:1, 2-18:1, 3-16:0, 4-18:1) | mitochondrial membrane | - | TAZ1 [YPR140W] | -
r_2684_rvs: MLCL (2-18:1, 3-18:0, 4-16:1):PC (1-16:0, 2-16:1) acyltransferase, mitochondrial membrane | cardiolipin (1-16:1, 2-18:1, 3-18:0, 4-16:1) + 1-acylglycerophosphocholine (16:0) → monolysocardiolipin (2-18:1, 3-18:0, 4-16:1) + phosphatidylcholine (1-16:0, 2-16:1) | mitochondrial membrane | - | TAZ1 [YPR140W] | -
r_2684_fwd: MLCL (2-18:1, 3-18:0, 4-16:1):PC (1-16:0, 2-16:1) acyltransferase, mitochondrial membrane | monolysocardiolipin (2-18:1, 3-18:0, 4-16:1) + phosphatidylcholine (1-16:0, 2-16:1) → cardiolipin (1-16:1, 2-18:1, 3-18:0, 4-16:1) + 1-acylglycerophosphocholine (16:0) | mitochondrial membrane | - | TAZ1 [YPR140W] | -
r_2685_rvs: MLCL (2-18:1, 3-18:0, 4-16:1):PC (1-16:1, 2-16:1) acyltransferase, mitochondrial membrane | cardiolipin (1-16:1, 2-18:1, 3-18:0, 4-16:1) + 1-acylglycerophosphocholine (16:1) → monolysocardiolipin (2-18:1, 3-18:0, 4-16:1) + phosphatidylcholine (1-16:1, 2-16:1) | mitochondrial membrane | - | TAZ1 [YPR140W] | -
r_2701_fwd: MLCL (2-18:1, 3-16:0, 4-18:1):PC (1-16:1, 2-16:1) acyltransferase, mitochondrial membrane | monolysocardiolipin (2-18:1, 3-16:0, 4-18:1) + phosphatidylcholine (1-16:1, 2-16:1) → cardiolipin (1-16:1, 2-18:1, 3-16:0, 4-18:1) + 1-acylglycerophosphocholine (16:1) | mitochondrial membrane | - | TAZ1 [YPR140W] | -
r_2619: CL (1-16:1, 2-18:1, 3-16:0, 4-18:1) phospholipase (3-position), mitochondrial membrane | H2O + cardiolipin (1-16:1, 2-18:1, 3-16:0, 4-18:1) → H+ + palmitate + monolysocardiolipin (1-16:1, 2-18:1, 4-18:1) | mitochondrial membrane | - | CLD1 [YGR110W] | -
r_2804_fwd: MLCL (1-16:1, 2-18:1, 4-18:1):PC (1-16:0, 2-16:1) acyltransferase, mitochondrial membrane | monolysocardiolipin (1-16:1, 2-18:1, 4-18:1) + phosphatidylcholine (1-16:0, 2-16:1) → cardiolipin (1-16:1, 2-18:1, 3-16:1, 4-18:1) + 1-acylglycerophosphocholine (16:0) | mitochondrial membrane | - | TAZ1 [YPR140W] | -
r_2708_rvs: MLCL (2-18:1, 3-16:1, 4-18:1):PC (1-16:0, 2-16:1) acyltransferase, mitochondrial membrane | cardiolipin (1-16:1, 2-18:1, 3-16:1, 4-18:1) + 1-acylglycerophosphocholine (16:0) → monolysocardiolipin (2-18:1, 3-16:1, 4-18:1) + phosphatidylcholine (1-16:0, 2-16:1) | mitochondrial membrane | - | TAZ1 [YPR140W] | -
r_2708_fwd: MLCL (2-18:1, 3-16:1, 4-18:1):PC (1-16:0, 2-16:1) acyltransferase, mitochondrial membrane | monolysocardiolipin (2-18:1, 3-16:1, 4-18:1) + phosphatidylcholine (1-16:0, 2-16:1) → cardiolipin (1-16:1, 2-18:1, 3-16:1, 4-18:1) + 1-acylglycerophosphocholine (16:0) | mitochondrial membrane | - | TAZ1 [YPR140W] | -
r_2709_rvs: MLCL (2-18:1, 3-16:1, 4-18:1):PC (1-16:1, 2-16:1) acyltransferase, mitochondrial membrane | cardiolipin (1-16:1, 2-18:1, 3-16:1, 4-18:1) + 1-acylglycerophosphocholine (16:1) → monolysocardiolipin (2-18:1, 3-16:1, 4-18:1) + phosphatidylcholine (1-16:1, 2-16:1) | mitochondrial membrane | - | TAZ1 [YPR140W] | -
r_2709_fwd: MLCL (2-18:1, 3-16:1, 4-18:1):PC (1-16:1, 2-16:1) acyltransferase, mitochondrial membrane | monolysocardiolipin (2-18:1, 3-16:1, 4-18:1) + phosphatidylcholine (1-16:1, 2-16:1) → cardiolipin (1-16:1, 2-18:1, 3-16:1, 4-18:1) + 1-acylglycerophosphocholine (16:1) | mitochondrial membrane | - | TAZ1 [YPR140W] | -
r_2710_rvs: MLCL (2-18:1, 3-16:1, 4-18:1):PC (1-18:0, 2-16:1) acyltransferase, mitochondrial membrane | cardiolipin (1-16:1, 2-18:1, 3-16:1, 4-18:1) + 1-acylglycerophosphocholine (18:0) → monolysocardiolipin (2-18:1, 3-16:1, 4-18:1) + phosphatidylcholine (1-18:0, 2-16:1) | mitochondrial membrane | - | TAZ1 [YPR140W] | -
r_2712_fwd: MLCL (2-18:1, 3-16:1, 4-18:1):PC (1-16:0, 2-18:1) acyltransferase, mitochondrial membrane | monolysocardiolipin (2-18:1, 3-16:1, 4-18:1) + phosphatidylcholine (1-16:0, 2-18:1) → 1-acylglycerophosphocholine (16:0) + cardiolipin (1-18:1, 2-18:1, 3-16:1, 4-18:1) | mitochondrial membrane | - | TAZ1 [YPR140W] | -
r_2688_rvs: MLCL (2-18:1, 3-18:0, 4-16:1):PC (1-16:0, 2-18:1) acyltransferase, mitochondrial membrane | 1-acylglycerophosphocholine (16:0) + cardiolipin (1-18:1, 2-18:1, 3-18:0, 4-16:1) → monolysocardiolipin (2-18:1, 3-18:0, 4-16:1) + phosphatidylcholine (1-16:0, 2-18:1) | mitochondrial membrane | - | TAZ1 [YPR140W] | -
r_2720_fwd: MLCL (1-16:0, 2-16:1, 4-16:1):PC (1-16:0, 2-18:1) acyltransferase, mitochondrial membrane | monolysocardiolipin (1-16:0, 2-16:1, 4-16:1) + phosphatidylcholine (1-16:0, 2-18:1) → cardiolipin (1-16:0, 2-16:1, 3-18:1, 4-16:1) + 1-acylglycerophosphocholine (16:0) | mitochondrial membrane | - | TAZ1 [YPR140W] | -
r_2587: CL (1-16:0, 2-16:1, 3-18:1, 4-16:1) phospholipase (1-position), mitochondrial membrane | H2O + cardiolipin (1-16:0, 2-16:1, 3-18:1, 4-16:1) → H+ + palmitate + monolysocardiolipin (2-16:1, 3-18:1, 4-16:1) | mitochondrial membrane | - | CLD1 [YGR110W] | -
r_2720_rvs: MLCL (1-16:0, 2-16:1, 4-16:1):PC (1-16:0, 2-18:1) acyltransferase, mitochondrial membrane | cardiolipin (1-16:0, 2-16:1, 3-18:1, 4-16:1) + 1-acylglycerophosphocholine (16:0) → monolysocardiolipin (1-16:0, 2-16:1, 4-16:1) + phosphatidylcholine (1-16:0, 2-18:1) | mitochondrial membrane | - | TAZ1 [YPR140W] | -
r_2716_fwd: MLCL (1-16:0, 2-16:1, 4-16:1):PC (1-16:0, 2-16:1) acyltransferase, mitochondrial membrane | monolysocardiolipin (1-16:0, 2-16:1, 4-16:1) + phosphatidylcholine (1-16:0, 2-16:1) → cardiolipin (1-16:0, 2-16:1, 3-16:1, 4-16:1) + 1-acylglycerophosphocholine (16:0) | mitochondrial membrane | - | TAZ1 [YPR140W] | -
r_2585: CL (1-16:0, 2-16:1, 3-16:1, 4-16:1) phospholipase (1-position), mitochondrial membrane | H2O + cardiolipin (1-16:0, 2-16:1, 3-16:1, 4-16:1) → H+ + palmitate + monolysocardiolipin (2-16:1, 3-16:1, 4-16:1) | mitochondrial membrane | - | CLD1 [YGR110W] | -
r_2716_rvs: MLCL (1-16:0, 2-16:1, 4-16:1):PC (1-16:0, 2-16:1) acyltransferase, mitochondrial membrane | cardiolipin (1-16:0, 2-16:1, 3-16:1, 4-16:1) + 1-acylglycerophosphocholine (16:0) → monolysocardiolipin (1-16:0, 2-16:1, 4-16:1) + phosphatidylcholine (1-16:0, 2-16:1) | mitochondrial membrane | - | TAZ1 [YPR140W] | -
r_2717_fwd: MLCL (1-16:0, 2-16:1, 4-16:1):PC (1-16:1, 2-16:1) acyltransferase, mitochondrial membrane | monolysocardiolipin (1-16:0, 2-16:1, 4-16:1) + phosphatidylcholine (1-16:1, 2-16:1) → cardiolipin (1-16:0, 2-16:1, 3-16:1, 4-16:1) + 1-acylglycerophosphocholine (16:1) | mitochondrial membrane | - | TAZ1 [YPR140W] | -
r_2717_rvs: MLCL (1-16:0, 2-16:1, 4-16:1):PC (1-16:1, 2-16:1) acyltransferase, mitochondrial membrane | cardiolipin (1-16:0, 2-16:1, 3-16:1, 4-16:1) + 1-acylglycerophosphocholine (16:1) → monolysocardiolipin (1-16:0, 2-16:1, 4-16:1) + phosphatidylcholine (1-16:1, 2-16:1) | mitochondrial membrane | - | TAZ1 [YPR140W] | -
r_2725_fwd: MLCL (1-16:0, 2-16:1, 4-18:1):PC (1-16:1, 2-16:1) acyltransferase, mitochondrial membrane | monolysocardiolipin (1-16:0, 2-16:1, 4-18:1) + phosphatidylcholine (1-16:1, 2-16:1) → cardiolipin (1-16:0, 2-16:1, 3-16:1, 4-18:1) + 1-acylglycerophosphocholine (16:1) | mitochondrial membrane | - | TAZ1 [YPR140W] | -
r_2589: CL (1-16:0, 2-16:1, 3-16:1, 4-18:1) phospholipase (1-position), mitochondrial membrane | H2O + cardiolipin (1-16:0, 2-16:1, 3-16:1, 4-18:1) → H+ + palmitate + monolysocardiolipin (2-16:1, 3-16:1, 4-18:1) | mitochondrial membrane | - | CLD1 [YGR110W] | -
r_2724_rvs: MLCL (1-16:0, 2-16:1, 4-18:1):PC (1-16:0, 2-16:1) acyltransferase, mitochondrial membrane | cardiolipin (1-16:0, 2-16:1, 3-16:1, 4-18:1) + 1-acylglycerophosphocholine (16:0) → monolysocardiolipin (1-16:0, 2-16:1, 4-18:1) + phosphatidylcholine (1-16:0, 2-16:1) | mitochondrial membrane | - | TAZ1 [YPR140W] | -
r_2724_fwd: MLCL (1-16:0, 2-16:1, 4-18:1):PC (1-16:0, 2-16:1) acyltransferase, mitochondrial membrane | monolysocardiolipin (1-16:0, 2-16:1, 4-18:1) + phosphatidylcholine (1-16:0, 2-16:1) → cardiolipin (1-16:0, 2-16:1, 3-16:1, 4-18:1) + 1-acylglycerophosphocholine (16:0) | mitochondrial membrane | - | TAZ1 [YPR140W] | -
r_2725_rvs: MLCL (1-16:0, 2-16:1, 4-18:1):PC (1-16:1, 2-16:1) acyltransferase, mitochondrial membrane | cardiolipin (1-16:0, 2-16:1, 3-16:1, 4-18:1) + 1-acylglycerophosphocholine (16:1) → monolysocardiolipin (1-16:0, 2-16:1, 4-18:1) + phosphatidylcholine (1-16:1, 2-16:1) | mitochondrial membrane | - | TAZ1 [YPR140W] | -
r_2728_fwd: MLCL (1-16:0, 2-16:1, 4-18:1):PC (1-16:0, 2-18:1) acyltransferase, mitochondrial membrane | monolysocardiolipin (1-16:0, 2-16:1, 4-18:1) + phosphatidylcholine (1-16:0, 2-18:1) → 1-acylglycerophosphocholine (16:0) + cardiolipin (1-16:0, 2-16:1, 3-18:1, 4-18:1) | mitochondrial membrane | - | TAZ1 [YPR140W] | -
r_2696_rvs: MLCL (2-18:1, 3-18:1, 4-16:1):PC (1-16:0, 2-18:1) acyltransferase, mitochondrial membrane | 1-acylglycerophosphocholine (16:0) + cardiolipin (1-18:1, 2-18:1, 3-18:1, 4-16:1) → monolysocardiolipin (2-18:1, 3-18:1, 4-16:1) + phosphatidylcholine (1-16:0, 2-18:1) | mitochondrial membrane | - | TAZ1 [YPR140W] | -
r_2736_fwd: MLCL (1-16:1, 2-16:1, 4-16:1):PC (1-16:0, 2-18:1) acyltransferase, mitochondrial membrane | monolysocardiolipin (1-16:1, 2-16:1, 4-16:1) + phosphatidylcholine (1-16:0, 2-18:1) → cardiolipin (1-16:1, 2-16:1, 3-18:1, 4-16:1) + 1-acylglycerophosphocholine (16:0) | mitochondrial membrane | - | TAZ1 [YPR140W] | -
r_2646_rvs: MLCL (2-16:1, 3-18:1, 4-16:1):PC (1-18:0, 2-16:1) acyltransferase, mitochondrial membrane | cardiolipin (1-16:1, 2-16:1, 3-18:1, 4-16:1) + 1-acylglycerophosphocholine (18:0) → monolysocardiolipin (2-16:1, 3-18:1, 4-16:1) + phosphatidylcholine (1-18:0, 2-16:1) | mitochondrial membrane | - | TAZ1 [YPR140W] | -
r_2647_rvs: MLCL (2-16:1, 3-18:1, 4-16:1):PC (1-18:1, 2-16:1) acyltransferase, mitochondrial membrane | cardiolipin (1-16:1, 2-16:1, 3-18:1, 4-16:1) + 1-acylglycerophosphocholine (18:1) → monolysocardiolipin (2-16:1, 3-18:1, 4-16:1) + phosphatidylcholine (1-18:1, 2-16:1) | mitochondrial membrane | - | TAZ1 [YPR140W] | -
r_2736_rvs: MLCL (1-16:1, 2-16:1, 4-16:1):PC (1-16:0, 2-18:1) acyltransferase, mitochondrial membrane | cardiolipin (1-16:1, 2-16:1, 3-18:1, 4-16:1) + 1-acylglycerophosphocholine (16:0) → monolysocardiolipin (1-16:1, 2-16:1, 4-16:1) + phosphatidylcholine (1-16:0, 2-18:1) | mitochondrial membrane | - | TAZ1 [YPR140W] | -
r_2752_fwd: MLCL (1-18:0, 2-16:1, 4-16:1):PC (1-16:0, 2-18:1) acyltransferase, mitochondrial membrane | monolysocardiolipin (1-18:0, 2-16:1, 4-16:1) + phosphatidylcholine (1-16:0, 2-18:1) → cardiolipin (1-18:0, 2-16:1, 3-18:1, 4-16:1) + 1-acylglycerophosphocholine (16:0) | mitochondrial membrane | - | TAZ1 [YPR140W] | -
r_2593: CL (1-18:0, 2-16:1, 3-18:1, 4-16:1) phospholipase (1-position), mitochondrial membrane | H2O + cardiolipin (1-18:0, 2-16:1, 3-18:1, 4-16:1) → H+ + monolysocardiolipin (2-16:1, 3-18:1, 4-16:1) + stearate | mitochondrial membrane | - | CLD1 [YGR110W] | -
r_2752_rvs: MLCL (1-18:0, 2-16:1, 4-16:1):PC (1-16:0, 2-18:1) acyltransferase, mitochondrial membrane | cardiolipin (1-18:0, 2-16:1, 3-18:1, 4-16:1) + 1-acylglycerophosphocholine (16:0) → monolysocardiolipin (1-18:0, 2-16:1, 4-16:1) + phosphatidylcholine (1-16:0, 2-18:1) | mitochondrial membrane | - | TAZ1 [YPR140W] | -
r_2748_fwd: MLCL (1-18:0, 2-16:1, 4-16:1):PC (1-16:0, 2-16:1) acyltransferase, mitochondrial membrane | monolysocardiolipin (1-18:0, 2-16:1, 4-16:1) + phosphatidylcholine (1-16:0, 2-16:1) → cardiolipin (1-18:0, 2-16:1, 3-16:1, 4-16:1) + 1-acylglycerophosphocholine (16:0) | mitochondrial membrane | - | TAZ1 [YPR140W] | -
r_2591: CL (1-18:0, 2-16:1, 3-16:1, 4-16:1) phospholipase (1-position), mitochondrial membrane | H2O + cardiolipin (1-18:0, 2-16:1, 3-16:1, 4-16:1) → H+ + monolysocardiolipin (2-16:1, 3-16:1, 4-16:1) + stearate | mitochondrial membrane | - | CLD1 [YGR110W] | -
r_2748_rvs: MLCL (1-18:0, 2-16:1, 4-16:1):PC (1-16:0, 2-16:1) acyltransferase, mitochondrial membrane | cardiolipin (1-18:0, 2-16:1, 3-16:1, 4-16:1) + 1-acylglycerophosphocholine (16:0) → monolysocardiolipin (1-18:0, 2-16:1, 4-16:1) + phosphatidylcholine (1-16:0, 2-16:1) | mitochondrial membrane | - | TAZ1 [YPR140W] | -
r_2749_fwd: MLCL (1-18:0, 2-16:1, 4-16:1):PC (1-16:1, 2-16:1) acyltransferase, mitochondrial membrane | monolysocardiolipin (1-18:0, 2-16:1, 4-16:1) + phosphatidylcholine (1-16:1, 2-16:1) → cardiolipin (1-18:0, 2-16:1, 3-16:1, 4-16:1) + 1-acylglycerophosphocholine (16:1) | mitochondrial membrane | - | TAZ1 [YPR140W] | -
r_2749_rvs: MLCL (1-18:0, 2-16:1, 4-16:1):PC (1-16:1, 2-16:1) acyltransferase, mitochondrial membrane | cardiolipin (1-18:0, 2-16:1, 3-16:1, 4-16:1) + 1-acylglycerophosphocholine (16:1) → monolysocardiolipin (1-18:0, 2-16:1, 4-16:1) + phosphatidylcholine (1-16:1, 2-16:1) | mitochondrial membrane | - | TAZ1 [YPR140W] | -
r_2757_fwd: MLCL (1-18:0, 2-16:1, 4-18:1):PC (1-16:1, 2-16:1) acyltransferase, mitochondrial membrane | monolysocardiolipin (1-18:0, 2-16:1, 4-18:1) + phosphatidylcholine (1-16:1, 2-16:1) → cardiolipin (1-18:0, 2-16:1, 3-16:1, 4-18:1) + 1-acylglycerophosphocholine (16:1) | mitochondrial membrane | - | TAZ1 [YPR140W] | -
r_2595: CL (1-18:0, 2-16:1, 3-16:1, 4-18:1) phospholipase (1-position), mitochondrial membrane | H2O + cardiolipin (1-18:0, 2-16:1, 3-16:1, 4-18:1) → H+ + monolysocardiolipin (2-16:1, 3-16:1, 4-18:1) + stearate | mitochondrial membrane | - | CLD1 [YGR110W] | -
r_2756_rvs: MLCL (1-18:0, 2-16:1, 4-18:1):PC (1-16:0, 2-16:1) acyltransferase, mitochondrial membrane | cardiolipin (1-18:0, 2-16:1, 3-16:1, 4-18:1) + 1-acylglycerophosphocholine (16:0) → monolysocardiolipin (1-18:0, 2-16:1, 4-18:1) + phosphatidylcholine (1-16:0, 2-16:1) | mitochondrial membrane | - | TAZ1 [YPR140W] | -
r_2756_fwd: MLCL (1-18:0, 2-16:1, 4-18:1):PC (1-16:0, 2-16:1) acyltransferase, mitochondrial membrane | monolysocardiolipin (1-18:0, 2-16:1, 4-18:1) + phosphatidylcholine (1-16:0, 2-16:1) → cardiolipin (1-18:0, 2-16:1, 3-16:1, 4-18:1) + 1-acylglycerophosphocholine (16:0) | mitochondrial membrane | - | TAZ1 [YPR140W] | -
r_2757_rvs: MLCL (1-18:0, 2-16:1, 4-18:1):PC (1-16:1, 2-16:1) acyltransferase, mitochondrial membrane | cardiolipin (1-18:0, 2-16:1, 3-16:1, 4-18:1) + 1-acylglycerophosphocholine (16:1) → monolysocardiolipin (1-18:0, 2-16:1, 4-18:1) + phosphatidylcholine (1-16:1, 2-16:1) | mitochondrial membrane | - | TAZ1 [YPR140W] | -
r_2760_fwd: MLCL (1-18:0, 2-16:1, 4-18:1):PC (1-16:0, 2-18:1) acyltransferase, mitochondrial membrane | monolysocardiolipin (1-18:0, 2-16:1, 4-18:1) + phosphatidylcholine (1-16:0, 2-18:1) → 1-acylglycerophosphocholine (16:0) + cardiolipin (1-18:0, 2-16:1, 3-18:1, 4-18:1) | mitochondrial membrane | - | TAZ1 [YPR140W] | -
r_2700_rvs: MLCL (2-18:1, 3-16:0, 4-18:1):PC (1-16:0, 2-16:1) acyltransferase, mitochondrial membrane | cardiolipin (1-16:1, 2-18:1, 3-16:0, 4-18:1) + 1-acylglycerophosphocholine (16:0) → monolysocardiolipin (2-18:1, 3-16:0, 4-18:1) + phosphatidylcholine (1-16:0, 2-16:1) | mitochondrial membrane | - | TAZ1 [YPR140W] | -
r_2700_fwd: MLCL (2-18:1, 3-16:0, 4-18:1):PC (1-16:0, 2-16:1) acyltransferase, mitochondrial membrane | monolysocardiolipin (2-18:1, 3-16:0, 4-18:1) + phosphatidylcholine (1-16:0, 2-16:1) → cardiolipin (1-16:1, 2-18:1, 3-16:0, 4-18:1) + 1-acylglycerophosphocholine (16:0) | mitochondrial membrane | - | TAZ1 [YPR140W] | -
r_2701_rvs: MLCL (2-18:1, 3-16:0, 4-18:1):PC (1-16:1, 2-16:1) acyltransferase, mitochondrial membrane | cardiolipin (1-16:1, 2-18:1, 3-16:0, 4-18:1) + 1-acylglycerophosphocholine (16:1) → monolysocardiolipin (2-18:1, 3-16:0, 4-18:1) + phosphatidylcholine (1-16:1, 2-16:1) | mitochondrial membrane | - | TAZ1 [YPR140W] | -
r_2781_fwd: MLCL (1-16:0, 2-18:1, 4-16:1):PC (1-16:1, 2-16:1) acyltransferase, mitochondrial membrane | monolysocardiolipin (1-16:0, 2-18:1, 4-16:1) + phosphatidylcholine (1-16:1, 2-16:1) → cardiolipin (1-16:0, 2-18:1, 3-16:1, 4-16:1) + 1-acylglycerophosphocholine (16:1) | mitochondrial membrane | - | TAZ1 [YPR140W] | -
r_2597: CL (1-16:0, 2-18:1, 3-16:1, 4-16:1) phospholipase (1-position), mitochondrial membrane | H2O + cardiolipin (1-16:0, 2-18:1, 3-16:1, 4-16:1) → H+ + palmitate + monolysocardiolipin (2-18:1, 3-16:1, 4-16:1) | mitochondrial membrane | - | CLD1 [YGR110W] | -
r_2780_rvs: MLCL (1-16:0, 2-18:1, 4-16:1):PC (1-16:0, 2-16:1) acyltransferase, mitochondrial membrane | cardiolipin (1-16:0, 2-18:1, 3-16:1, 4-16:1) + 1-acylglycerophosphocholine (16:0) → monolysocardiolipin (1-16:0, 2-18:1, 4-16:1) + phosphatidylcholine (1-16:0, 2-16:1) | mitochondrial membrane | - | TAZ1 [YPR140W] | -
r_2780_fwd: MLCL (1-16:0, 2-18:1, 4-16:1):PC (1-16:0, 2-16:1) acyltransferase, mitochondrial membrane | monolysocardiolipin (1-16:0, 2-18:1, 4-16:1) + phosphatidylcholine (1-16:0, 2-16:1) → cardiolipin (1-16:0, 2-18:1, 3-16:1, 4-16:1) + 1-acylglycerophosphocholine (16:0) | mitochondrial membrane | - | TAZ1 [YPR140W] | -
r_2781_rvs: MLCL (1-16:0, 2-18:1, 4-16:1):PC (1-16:1, 2-16:1) acyltransferase, mitochondrial membrane | cardiolipin (1-16:0, 2-18:1, 3-16:1, 4-16:1) + 1-acylglycerophosphocholine (16:1) → monolysocardiolipin (1-16:0, 2-18:1, 4-16:1) + phosphatidylcholine (1-16:1, 2-16:1) | mitochondrial membrane | - | TAZ1 [YPR140W] | -
r_2784_fwd: MLCL (1-16:0, 2-18:1, 4-16:1):PC (1-16:0, 2-18:1) acyltransferase, mitochondrial membrane | monolysocardiolipin (1-16:0, 2-18:1, 4-16:1) + phosphatidylcholine (1-16:0, 2-18:1) → cardiolipin (1-16:0, 2-18:1, 3-18:1, 4-16:1) + 1-acylglycerophosphocholine (16:0) | mitochondrial membrane | - | TAZ1 [YPR140W] | -
r_2599: CL (1-16:0, 2-18:1, 3-18:1, 4-16:1) phospholipase (1-position), mitochondrial membrane | H2O + cardiolipin (1-16:0, 2-18:1, 3-18:1, 4-16:1) → H+ + palmitate + monolysocardiolipin (2-18:1, 3-18:1, 4-16:1) | mitochondrial membrane | - | CLD1 [YGR110W] | -
r_2784_rvs: MLCL (1-16:0, 2-18:1, 4-16:1):PC (1-16:0, 2-18:1) acyltransferase, mitochondrial membrane | cardiolipin (1-16:0, 2-18:1, 3-18:1, 4-16:1) + 1-acylglycerophosphocholine (16:0) → monolysocardiolipin (1-16:0, 2-18:1, 4-16:1) + phosphatidylcholine (1-16:0, 2-18:1) | mitochondrial membrane | - | TAZ1 [YPR140W] | -
r_2792_fwd: MLCL (1-16:0, 2-18:1, 4-18:1):PC (1-16:0, 2-18:1) acyltransferase, mitochondrial membrane | monolysocardiolipin (1-16:0, 2-18:1, 4-18:1) + phosphatidylcholine (1-16:0, 2-18:1) → 1-acylglycerophosphocholine (16:0) + cardiolipin (1-16:0, 2-18:1, 3-18:1, 4-18:1) | mitochondrial membrane | - | TAZ1 [YPR140W] | -
r_2704_rvs: MLCL (2-18:1, 3-16:0, 4-18:1):PC (1-16:0, 2-18:1) acyltransferase, mitochondrial membrane | 1-acylglycerophosphocholine (16:0) + cardiolipin (1-18:1, 2-18:1, 3-16:0, 4-18:1) → monolysocardiolipin (2-18:1, 3-16:0, 4-18:1) + phosphatidylcholine (1-16:0, 2-18:1) | mitochondrial membrane | - | TAZ1 [YPR140W] | -
r_2808_fwd: MLCL (1-16:1, 2-18:1, 4-18:1):PC (1-16:0, 2-18:1) acyltransferase, mitochondrial membrane | monolysocardiolipin (1-16:1, 2-18:1, 4-18:1) + phosphatidylcholine (1-16:0, 2-18:1) → 1-acylglycerophosphocholine (16:0) + cardiolipin (1-16:1, 2-18:1, 3-18:1, 4-18:1) | mitochondrial membrane | - | TAZ1 [YPR140W] | -
r_2712_rvs: MLCL (2-18:1, 3-16:1, 4-18:1):PC (1-16:0, 2-18:1) acyltransferase, mitochondrial membrane | 1-acylglycerophosphocholine (16:0) + cardiolipin (1-18:1, 2-18:1, 3-16:1, 4-18:1) → monolysocardiolipin (2-18:1, 3-16:1, 4-18:1) + phosphatidylcholine (1-16:0, 2-18:1) | mitochondrial membrane | - | TAZ1 [YPR140W] | -
r_2728_rvs: MLCL (1-16:0, 2-16:1, 4-18:1):PC (1-16:0, 2-18:1) acyltransferase, mitochondrial membrane | 1-acylglycerophosphocholine (16:0) + cardiolipin (1-16:0, 2-16:1, 3-18:1, 4-18:1) → monolysocardiolipin (1-16:0, 2-16:1, 4-18:1) + phosphatidylcholine (1-16:0, 2-18:1) | mitochondrial membrane | - | TAZ1 [YPR140W] | -
r_2744_rvs: MLCL (1-16:1, 2-16:1, 4-18:1):PC (1-16:0, 2-18:1) acyltransferase, mitochondrial membrane | 1-acylglycerophosphocholine (16:0) + cardiolipin (1-16:1, 2-16:1, 3-18:1, 4-18:1) → monolysocardiolipin (1-16:1, 2-16:1, 4-18:1) + phosphatidylcholine (1-16:0, 2-18:1) | mitochondrial membrane | - | TAZ1 [YPR140W] | -
r_2760_rvs: MLCL (1-18:0, 2-16:1, 4-18:1):PC (1-16:0, 2-18:1) acyltransferase, mitochondrial membrane | 1-acylglycerophosphocholine (16:0) + cardiolipin (1-18:0, 2-16:1, 3-18:1, 4-18:1) → monolysocardiolipin (1-18:0, 2-16:1, 4-18:1) + phosphatidylcholine (1-16:0, 2-18:1) | mitochondrial membrane | - | TAZ1 [YPR140W] | -
r_2776_rvs: MLCL (1-18:1, 2-16:1, 4-18:1):PC (1-16:0, 2-18:1) acyltransferase, mitochondrial membrane | 1-acylglycerophosphocholine (16:0) + cardiolipin (1-18:1, 2-16:1, 3-18:1, 4-18:1) → monolysocardiolipin (1-18:1, 2-16:1, 4-18:1) + phosphatidylcholine (1-16:0, 2-18:1) | mitochondrial membrane | - | TAZ1 [YPR140W] | -
r_2788_rvs: MLCL (1-16:0, 2-18:1, 4-18:1):PC (1-16:0, 2-16:1) acyltransferase, mitochondrial membrane | cardiolipin (1-16:0, 2-18:1, 3-16:1, 4-18:1) + 1-acylglycerophosphocholine (16:0) → monolysocardiolipin (1-16:0, 2-18:1, 4-18:1) + phosphatidylcholine (1-16:0, 2-16:1) | mitochondrial membrane | - | TAZ1 [YPR140W] | -
r_2788_fwd: MLCL (1-16:0, 2-18:1, 4-18:1):PC (1-16:0, 2-16:1) acyltransferase, mitochondrial membrane | monolysocardiolipin (1-16:0, 2-18:1, 4-18:1) + phosphatidylcholine (1-16:0, 2-16:1) → cardiolipin (1-16:0, 2-18:1, 3-16:1, 4-18:1) + 1-acylglycerophosphocholine (16:0) | mitochondrial membrane | - | TAZ1 [YPR140W] | -
r_2601: CL (1-16:0, 2-18:1, 3-16:1, 4-18:1) phospholipase (1-position), mitochondrial membrane | H2O + cardiolipin (1-16:0, 2-18:1, 3-16:1, 4-18:1) → H+ + palmitate + monolysocardiolipin (2-18:1, 3-16:1, 4-18:1) | mitochondrial membrane | - | CLD1 [YGR110W] | -
r_2789_rvs: MLCL (1-16:0, 2-18:1, 4-18:1):PC (1-16:1, 2-16:1) acyltransferase, mitochondrial membrane | cardiolipin (1-16:0, 2-18:1, 3-16:1, 4-18:1) + 1-acylglycerophosphocholine (16:1) → monolysocardiolipin (1-16:0, 2-18:1, 4-18:1) + phosphatidylcholine (1-16:1, 2-16:1) | mitochondrial membrane | - | TAZ1 [YPR140W] | -
r_2789_fwd: MLCL (1-16:0, 2-18:1, 4-18:1):PC (1-16:1, 2-16:1) acyltransferase, mitochondrial membrane | monolysocardiolipin (1-16:0, 2-18:1, 4-18:1) + phosphatidylcholine (1-16:1, 2-16:1) → cardiolipin (1-16:0, 2-18:1, 3-16:1, 4-18:1) + 1-acylglycerophosphocholine (16:1) | mitochondrial membrane | - | TAZ1 [YPR140W] | -
r_2790_rvs: MLCL (1-16:0, 2-18:1, 4-18:1):PC (1-18:0, 2-16:1) acyltransferase, mitochondrial membrane | cardiolipin (1-16:0, 2-18:1, 3-16:1, 4-18:1) + 1-acylglycerophosphocholine (18:0) → monolysocardiolipin (1-16:0, 2-18:1, 4-18:1) + phosphatidylcholine (1-18:0, 2-16:1) | mitochondrial membrane | - | TAZ1 [YPR140W] | -
r_2791_rvs: MLCL (1-16:0, 2-18:1, 4-18:1):PC (1-18:1, 2-16:1) acyltransferase, mitochondrial membrane | cardiolipin (1-16:0, 2-18:1, 3-16:1, 4-18:1) + 1-acylglycerophosphocholine (18:1) → monolysocardiolipin (1-16:0, 2-18:1, 4-18:1) + phosphatidylcholine (1-18:1, 2-16:1) | mitochondrial membrane | - | TAZ1 [YPR140W] | -
r_2657_rvs: MLCL (2-16:1, 3-16:0, 4-18:1):PC (1-16:1, 2-18:1) acyltransferase, mitochondrial membrane | cardiolipin (1-18:1, 2-16:1, 3-16:0, 4-18:1) + 1-acylglycerophosphocholine (16:1) → monolysocardiolipin (2-16:1, 3-16:0, 4-18:1) + phosphatidylcholine (1-16:1, 2-18:1) | mitochondrial membrane | - | TAZ1 [YPR140W] | -
r_2673_rvs: MLCL (2-18:1, 3-16:0, 4-16:1):PC (1-16:1, 2-18:1) acyltransferase, mitochondrial membrane | 1-acylglycerophosphocholine (16:1) + cardiolipin (1-18:1, 2-18:1, 3-16:0, 4-16:1) → monolysocardiolipin (2-18:1, 3-16:0, 4-16:1) + phosphatidylcholine (1-16:1, 2-18:1) | mitochondrial membrane | - | TAZ1 [YPR140W] | -
r_2681_rvs: MLCL (2-18:1, 3-16:1, 4-16:1):PC (1-16:1, 2-18:1) acyltransferase, mitochondrial membrane | 1-acylglycerophosphocholine (16:1) + cardiolipin (1-18:1, 2-18:1, 3-16:1, 4-16:1) → monolysocardiolipin (2-18:1, 3-16:1, 4-16:1) + phosphatidylcholine (1-16:1, 2-18:1) | mitochondrial membrane | - | TAZ1 [YPR140W] | -
r_2689_rvs: MLCL (2-18:1, 3-18:0, 4-16:1):PC (1-16:1, 2-18:1) acyltransferase, mitochondrial membrane | 1-acylglycerophosphocholine (16:1) + cardiolipin (1-18:1, 2-18:1, 3-18:0, 4-16:1) → monolysocardiolipin (2-18:1, 3-18:0, 4-16:1) + phosphatidylcholine (1-16:1, 2-18:1) | mitochondrial membrane | - | TAZ1 [YPR140W] | -
r_2697_rvs: MLCL (2-18:1, 3-18:1, 4-16:1):PC (1-16:1, 2-18:1) acyltransferase, mitochondrial membrane | 1-acylglycerophosphocholine (16:1) + cardiolipin (1-18:1, 2-18:1, 3-18:1, 4-16:1) → monolysocardiolipin (2-18:1, 3-18:1, 4-16:1) + phosphatidylcholine (1-16:1, 2-18:1) | mitochondrial membrane | - | TAZ1 [YPR140W] | -
r_2705_rvs: MLCL (2-18:1, 3-16:0, 4-18:1):PC (1-16:1, 2-18:1) acyltransferase, mitochondrial membrane | 1-acylglycerophosphocholine (16:1) + cardiolipin (1-18:1, 2-18:1, 3-16:0, 4-18:1) → monolysocardiolipin (2-18:1, 3-16:0, 4-18:1) + phosphatidylcholine (1-16:1, 2-18:1) | mitochondrial membrane | - | TAZ1 [YPR140W] | -
r_2713_rvs: MLCL (2-18:1, 3-16:1, 4-18:1):PC (1-16:1, 2-18:1) acyltransferase, mitochondrial membrane | 1-acylglycerophosphocholine (16:1) + cardiolipin (1-18:1, 2-18:1, 3-16:1, 4-18:1) → monolysocardiolipin (2-18:1, 3-16:1, 4-18:1) + phosphatidylcholine (1-16:1, 2-18:1) | mitochondrial membrane | - | TAZ1 [YPR140W] | -
r_2721_rvs: MLCL (1-16:0, 2-16:1, 4-16:1):PC (1-16:1, 2-18:1) acyltransferase, mitochondrial membrane | cardiolipin (1-16:0, 2-16:1, 3-18:1, 4-16:1) + 1-acylglycerophosphocholine (16:1) → monolysocardiolipin (1-16:0, 2-16:1, 4-16:1) + phosphatidylcholine (1-16:1, 2-18:1) | mitochondrial membrane | - | TAZ1 [YPR140W] | -
r_2729_rvs: MLCL (1-16:0, 2-16:1, 4-18:1):PC (1-16:1, 2-18:1) acyltransferase, mitochondrial membrane | 1-acylglycerophosphocholine (16:1) + cardiolipin (1-16:0, 2-16:1, 3-18:1, 4-18:1) → monolysocardiolipin (1-16:0, 2-16:1, 4-18:1) + phosphatidylcholine (1-16:1, 2-18:1) | mitochondrial membrane | - | TAZ1 [YPR140W] | -
r_2737_rvs: MLCL (1-16:1, 2-16:1, 4-16:1):PC (1-16:1, 2-18:1) acyltransferase, mitochondrial membrane | cardiolipin (1-16:1, 2-16:1, 3-18:1, 4-16:1) + 1-acylglycerophosphocholine (16:1) → monolysocardiolipin (1-16:1, 2-16:1, 4-16:1) + phosphatidylcholine (1-16:1, 2-18:1) | mitochondrial membrane | - | TAZ1 [YPR140W] | -
r_2745_rvs: MLCL (1-16:1, 2-16:1, 4-18:1):PC (1-16:1, 2-18:1) acyltransferase, mitochondrial membrane | 1-acylglycerophosphocholine (16:1) + cardiolipin (1-16:1, 2-16:1, 3-18:1, 4-18:1) → monolysocardiolipin (1-16:1, 2-16:1, 4-18:1) + phosphatidylcholine (1-16:1, 2-18:1) | mitochondrial membrane | - | TAZ1 [YPR140W] | -
r_2753_rvs: MLCL (1-18:0, 2-16:1, 4-16:1):PC (1-16:1, 2-18:1) acyltransferase, mitochondrial membrane | cardiolipin (1-18:0, 2-16:1, 3-18:1, 4-16:1) + 1-acylglycerophosphocholine (16:1) → monolysocardiolipin (1-18:0, 2-16:1, 4-16:1) + phosphatidylcholine (1-16:1, 2-18:1) | mitochondrial membrane | - | TAZ1 [YPR140W] | -
r_2761_rvs: MLCL (1-18:0, 2-16:1, 4-18:1):PC (1-16:1, 2-18:1) acyltransferase, mitochondrial membrane | 1-acylglycerophosphocholine (16:1) + cardiolipin (1-18:0, 2-16:1, 3-18:1, 4-18:1) → monolysocardiolipin (1-18:0, 2-16:1, 4-18:1) + phosphatidylcholine (1-16:1, 2-18:1) | mitochondrial membrane | - | TAZ1 [YPR140W] | -
r_2765_rvs: MLCL (1-18:1, 2-16:1, 4-16:1):PC (1-16:1, 2-16:1) acyltransferase, mitochondrial membrane | cardiolipin (1-18:1, 2-16:1, 3-16:1, 4-16:1) + 1-acylglycerophosphocholine (16:1) → monolysocardiolipin (1-18:1, 2-16:1, 4-16:1) + phosphatidylcholine (1-16:1, 2-16:1) | mitochondrial membrane | - | TAZ1 [YPR140W] | -
r_2805_fwd: MLCL (1-16:1, 2-18:1, 4-18:1):PC (1-16:1, 2-16:1) acyltransferase, mitochondrial membrane | monolysocardiolipin (1-16:1, 2-18:1, 4-18:1) + phosphatidylcholine (1-16:1, 2-16:1) → cardiolipin (1-16:1, 2-18:1, 3-16:1, 4-18:1) + 1-acylglycerophosphocholine (16:1) | mitochondrial membrane | - | TAZ1 [YPR140W] | -
r_2711_rvs: MLCL (2-18:1, 3-16:1, 4-18:1):PC (1-18:1, 2-16:1) acyltransferase, mitochondrial membrane | cardiolipin (1-16:1, 2-18:1, 3-16:1, 4-18:1) + 1-acylglycerophosphocholine (18:1) → monolysocardiolipin (2-18:1, 3-16:1, 4-18:1) + phosphatidylcholine (1-18:1, 2-16:1) | mitochondrial membrane | - | TAZ1 [YPR140W] | -
r_2804_rvs: MLCL (1-16:1, 2-18:1, 4-18:1):PC (1-16:0, 2-16:1) acyltransferase, mitochondrial membrane | cardiolipin (1-16:1, 2-18:1, 3-16:1, 4-18:1) + 1-acylglycerophosphocholine (16:0) → monolysocardiolipin (1-16:1, 2-18:1, 4-18:1) + phosphatidylcholine (1-16:0, 2-16:1) | mitochondrial membrane | - | TAZ1 [YPR140W] | -
r_2805_rvs: MLCL (1-16:1, 2-18:1, 4-18:1):PC (1-16:1, 2-16:1) acyltransferase, mitochondrial membrane | cardiolipin (1-16:1, 2-18:1, 3-16:1, 4-18:1) + 1-acylglycerophosphocholine (16:1) → monolysocardiolipin (1-16:1, 2-18:1, 4-18:1) + phosphatidylcholine (1-16:1, 2-16:1) | mitochondrial membrane | - | TAZ1 [YPR140W] | -
r_2806_rvs: MLCL (1-16:1, 2-18:1, 4-18:1):PC (1-18:0, 2-16:1) acyltransferase, mitochondrial membrane | cardiolipin (1-16:1, 2-18:1, 3-16:1, 4-18:1) + 1-acylglycerophosphocholine (18:0) → monolysocardiolipin (1-16:1, 2-18:1, 4-18:1) + phosphatidylcholine (1-18:0, 2-16:1) | mitochondrial membrane | - | TAZ1 [YPR140W] | -
r_2807_rvs: MLCL (1-16:1, 2-18:1, 4-18:1):PC (1-18:1, 2-16:1) acyltransferase, mitochondrial membrane | cardiolipin (1-16:1, 2-18:1, 3-16:1, 4-18:1) + 1-acylglycerophosphocholine (18:1) → monolysocardiolipin (1-16:1, 2-18:1, 4-18:1) + phosphatidylcholine (1-18:1, 2-16:1) | mitochondrial membrane | - | TAZ1 [YPR140W] | -
r_2769_rvs: MLCL (1-18:1, 2-16:1, 4-16:1):PC (1-16:1, 2-18:1) acyltransferase, mitochondrial membrane | cardiolipin (1-18:1, 2-16:1, 3-18:1, 4-16:1) + 1-acylglycerophosphocholine (16:1) → monolysocardiolipin (1-18:1, 2-16:1, 4-16:1) + phosphatidylcholine (1-16:1, 2-18:1) | mitochondrial membrane | - | TAZ1 [YPR140W] | -
r_2777_rvs: MLCL (1-18:1, 2-16:1, 4-18:1):PC (1-16:1, 2-18:1) acyltransferase, mitochondrial membrane | 1-acylglycerophosphocholine (16:1) + cardiolipin (1-18:1, 2-16:1, 3-18:1, 4-18:1) → monolysocardiolipin (1-18:1, 2-16:1, 4-18:1) + phosphatidylcholine (1-16:1, 2-18:1) | mitochondrial membrane | - | TAZ1 [YPR140W] | -
r_2785_rvs: MLCL (1-16:0, 2-18:1, 4-16:1):PC (1-16:1, 2-18:1) acyltransferase, mitochondrial membrane | cardiolipin (1-16:0, 2-18:1, 3-18:1, 4-16:1) + 1-acylglycerophosphocholine (16:1) → monolysocardiolipin (1-16:0, 2-18:1, 4-16:1) + phosphatidylcholine (1-16:1, 2-18:1) | mitochondrial membrane | - | TAZ1 [YPR140W] | -
r_2793_rvs: MLCL (1-16:0, 2-18:1, 4-18:1):PC (1-16:1, 2-18:1) acyltransferase, mitochondrial membrane | 1-acylglycerophosphocholine (16:1) + cardiolipin (1-16:0, 2-18:1, 3-18:1, 4-18:1) → monolysocardiolipin (1-16:0, 2-18:1, 4-18:1) + phosphatidylcholine (1-16:1, 2-18:1) | mitochondrial membrane | - | TAZ1 [YPR140W] | -
r_2797_rvs: MLCL (1-16:1, 2-18:1, 4-16:1):PC (1-16:1, 2-16:1) acyltransferase, mitochondrial membrane | cardiolipin (1-16:1, 2-18:1, 3-16:1, 4-16:1) + 1-acylglycerophosphocholine (16:1) → monolysocardiolipin (1-16:1, 2-18:1, 4-16:1) + phosphatidylcholine (1-16:1, 2-16:1) | mitochondrial membrane | - | TAZ1 [YPR140W] | -
r_2801_rvs: MLCL (1-16:1, 2-18:1, 4-16:1):PC (1-16:1, 2-18:1) acyltransferase, mitochondrial membrane | cardiolipin (1-16:1, 2-18:1, 3-18:1, 4-16:1) + 1-acylglycerophosphocholine (16:1) → monolysocardiolipin (1-16:1, 2-18:1, 4-16:1) + phosphatidylcholine (1-16:1, 2-18:1) | mitochondrial membrane | - | TAZ1 [YPR140W] | -
r_2809_rvs: MLCL (1-16:1, 2-18:1, 4-18:1):PC (1-16:1, 2-18:1) acyltransferase, mitochondrial membrane | 1-acylglycerophosphocholine (16:1) + cardiolipin (1-16:1, 2-18:1, 3-18:1, 4-18:1) → monolysocardiolipin (1-16:1, 2-18:1, 4-18:1) + phosphatidylcholine (1-16:1, 2-18:1) | mitochondrial membrane | - | TAZ1 [YPR140W] | -
r_2814: lysoPC acyltransferase (1-16:1, 2-16:1), mitochondrial membrane | 1-acylglycerophosphocholine (16:1) + palmitoleoyl-CoA(4-) → phosphatidylcholine (1-16:1, 2-16:1) + CoA | mitochondrial membrane | - | - | -
r_2815: lysoPC acyltransferase (1-16:1, 2-18:1), mitochondrial membrane | 1-acylglycerophosphocholine (16:1) + oleoyl-CoA → phosphatidylcholine (1-16:1, 2-18:1) + CoA | mitochondrial membrane | - | - | -
r_2792_rvs: MLCL (1-16:0, 2-18:1, 4-18:1):PC (1-16:0, 2-18:1) acyltransferase, mitochondrial membrane | 1-acylglycerophosphocholine (16:0) + cardiolipin (1-16:0, 2-18:1, 3-18:1, 4-18:1) → monolysocardiolipin (1-16:0, 2-18:1, 4-18:1) + phosphatidylcholine (1-16:0, 2-18:1) | mitochondrial membrane | - | TAZ1 [YPR140W] | -